Klebsiella_oxytoca_Metacyc (JunGeng/Microbiota-D3): D-fructuronate degradation
Organism: Klebsiella oxytoca
4 reactions and 9 genes.

1. D-mannonate oxidoreductase;D-mannonate dehydrogenase, EC 1.1.1.57
   D-mannonate + NAD+ <=> (2S,3S,4S)-2,3,4,6-tetrahydroxy-5-oxohexanoate + NADH + H+  (system)
   Genes: WP_014228053.1 or WP_032693709.1 or WP_047723219.1 or WP_047725022.1

2. D-mannonate dehydratase, EC 4.2.1.8
   D-mannonate => 2-dehydro-3-deoxy-D-gluconate + H2O  (system)
   Genes: WP_047724369.1

3. 2-keto-3-deoxygluconate kinase;2-dehydro-3-deoxygluconokinase;2-keto-3-deoxy-gluconate kinase;2-dehydro-3-deoxy-D-gluconate kinase;2-dehydro-3-deoxygluconate kinase, EC 2.7.1.178, 2.7.1.45
   2-dehydro-3-deoxy-D-gluconate + ATP => 2-dehydro-3-deoxy-D-gluconate 6-phosphate + ADP + H+  (system)
   Genes: WP_032751624.1

4. 2-dehydro-3-deoxy-D-gluconate-6-phosphate aldolase;2-keto-3-deoxygluconate 6-phosphate aldolase;2-dehydro-3-deoxy-phosphogluconate aldolase;2-dehydro-3-deoxy-D-gluconate-6-phosphate D-glyceraldehyde-3-phosphate-lyase (pyruvate-forming), EC 4.1.2.55, 4.1.2.14
   2-dehydro-3-deoxy-D-gluconate 6-phosphate => D-glyceraldehyde 3-phosphate + pyruvate  (system)
   Genes: WP_014226798.1 or WP_014227653.1 or WP_047723547.1